Drug metabolism in Mus musculus (part 11 of 12)
Subsystem of Mus musculus (SchroederLabWSU/ecMMU1868-TPS), a genome-scale metabolic model of Mus musculus. It holds 1421 reactions and 65 genes.

reaction | equation | compartment | EC | gene rule | PMID
Glucuronidation of thiomethyl-acetaminophen conjugate in hepatocytes | 0.915963 prot_standard [cytoplasm] + thiomethyl-conjugate-acetaminophen [endoplasmic_reticulum] + Uridine-5'-Diphosphate-Glucuronate [endoplasmic_reticulum] -> glucuronide-thiomethyl-acetaminophen conjugate [endoplasmic_reticulum] + Proton [endoplasmic_reticulum] + Uridine Diphosphate [endoplasmic_reticulum] | several | - | - | -
GTACMPitr (reversible) | glucuronide-thiomethyl-acetaminophen conjugate [endoplasmic_reticulum] -> glucuronide-thiomethyl-acetaminophen conjugate [cytoplasm] | several | - | - | -
GTACMPitr | glucuronide-thiomethyl-acetaminophen conjugate [cytoplasm] -> glucuronide-thiomethyl-acetaminophen conjugate [endoplasmic_reticulum] | several | - | - | -
Efflux of glucuronide-thiomethyl-acetaminophen conjugate into hepatic vein | Adenosine Triphosphate [cytoplasm] + glucuronide-thiomethyl-acetaminophen conjugate [cytoplasm] + Water [cytoplasm] -> Adenosine Diphosphate [cytoplasm] + glucuronide-thiomethyl-acetaminophen conjugate [extracellular] + Proton [cytoplasm] + Orthophosphate [cytoplasm] | several | - | - | -
IBUPGLUCitr | ibuprofen acyl glucuronide [endoplasmic_reticulum] -> ibuprofen acyl glucuronide [cytoplasm] | several | - | - | -
IBUPGLUCitr (reversible) | ibuprofen acyl glucuronide [cytoplasm] -> ibuprofen acyl glucuronide [endoplasmic_reticulum] | several | - | - | -
Uptake of ibuprofen acyl glucuronide into hepatocytes (reversible) | ibuprofen acyl glucuronide [cytoplasm] -> ibuprofen acyl glucuronide [extracellular] | several | - | - | -
Uptake of ibuprofen acyl glucuronide into hepatocytes | ibuprofen acyl glucuronide [extracellular] -> ibuprofen acyl glucuronide [cytoplasm] | several | - | - | -
Release of iboprofen acyl glucuronides into the portal blood | Adenosine Triphosphate [cytoplasm] + Water [cytoplasm] + ibuprofen acyl glucuronide [cytoplasm] -> Adenosine Diphosphate [cytoplasm] + Proton [cytoplasm] + ibuprofen acyl glucuronide [extracellular] + Orthophosphate [cytoplasm] | several | - | - | -
Glucuronidation of ibuprofen in hepatocytes | ibuprofen-S [endoplasmic_reticulum] + 0.0116948 prot_P70691 [cytoplasm] + Uridine-5'-Diphosphate-Glucuronate [endoplasmic_reticulum] -> ibuprofen acyl glucuronide [endoplasmic_reticulum] + Uridine Diphosphate [endoplasmic_reticulum] | several | - | Ugt1a2 | -
Glucuronidation of ibuprofen in hepatocytes | ibuprofen-S [endoplasmic_reticulum] + 0.0117232 prot_Q6XL46 [cytoplasm] + Uridine-5'-Diphosphate-Glucuronate [endoplasmic_reticulum] -> ibuprofen acyl glucuronide [endoplasmic_reticulum] + Uridine Diphosphate [endoplasmic_reticulum] | several | - | Ugt1a9 | -
Glucuronidation of ibuprofen in hepatocytes | ibuprofen-S [endoplasmic_reticulum] + 0.00440014 prot_D3Z7G0 [cytoplasm] + Uridine-5'-Diphosphate-Glucuronate [endoplasmic_reticulum] -> ibuprofen acyl glucuronide [endoplasmic_reticulum] + Uridine Diphosphate [endoplasmic_reticulum] | several | - | Ugt1a10 | -
Glucuronidation of ibuprofen in hepatocytes | ibuprofen-S [endoplasmic_reticulum] + 0.0117464 prot_Q3UEI8 [cytoplasm] + Uridine-5'-Diphosphate-Glucuronate [endoplasmic_reticulum] -> ibuprofen acyl glucuronide [endoplasmic_reticulum] + Uridine Diphosphate [endoplasmic_reticulum] | several | - | Ugt2b35 | -
Glucuronidation of ibuprofen in hepatocytes | ibuprofen-S [endoplasmic_reticulum] + 0.0113713 prot_B7ZP03 [cytoplasm] + Uridine-5'-Diphosphate-Glucuronate [endoplasmic_reticulum] -> ibuprofen acyl glucuronide [endoplasmic_reticulum] + Uridine Diphosphate [endoplasmic_reticulum] | several | - | Ugt2b36 | -
Thioesterification of ibuprofen R in hepatocytes | Adenosine Triphosphate + Coenzyme A + ibuprofen-R + 0.00151309 prot_A0A1B0GRS8 -> Adenosine Monophosphate + ibuprofen-CoA-R form + Diphosphate | cytoplasm | - | Acsl1 | -
Chiral conversion of R to S form of iburpofen in hepatocytes | ibuprofen-CoA-R form + 0.190221 prot_O09174 -> ibuprofen-CoA-S form | cytoplasm | - | Amacr | -
Chiral conversion of R to S form of iburpofen in hepatocytes (reversible) | ibuprofen-CoA-S form + 0.190221 prot_O09174 -> ibuprofen-CoA-R form | cytoplasm | - | Amacr | -
Hydrolysis of ibuprofen-CoA in hepatocytes | Water + ibuprofen-CoA-S form + 0.154952 prot_Q6P2K2 -> Coenzyme A + Proton + ibuprofen-S | cytoplasm | - | Acot2 | -
IBUP Sitr | ibuprofen-S [cytoplasm] -> ibuprofen-S [endoplasmic_reticulum] | several | - | - | -
Oxidation of S-ibuprofen to 1-hydroxy ibuprofen | Proton [endoplasmic_reticulum] + ibuprofen-S [endoplasmic_reticulum] + Nicotinamide Adenine Dinucleotide Phosphate - Reduced [endoplasmic_reticulum] + Oxygen [endoplasmic_reticulum] + 288.067 prot_D6RJ25 [cytoplasm] -> 1-hydroxy S-ibuprofen [endoplasmic_reticulum] + Water [endoplasmic_reticulum] + Nicotinamide Adenine Dinucleotide Phosphate [endoplasmic_reticulum] | several | - | Cyp2c66 | -
Oxidation of S-ibuprofen to 1-hydroxy ibuprofen | Proton [endoplasmic_reticulum] + ibuprofen-S [endoplasmic_reticulum] + Nicotinamide Adenine Dinucleotide Phosphate - Reduced [endoplasmic_reticulum] + Oxygen [endoplasmic_reticulum] + 0.127567 prot_Q148B1 [cytoplasm] -> 1-hydroxy S-ibuprofen [endoplasmic_reticulum] + Water [endoplasmic_reticulum] + Nicotinamide Adenine Dinucleotide Phosphate [endoplasmic_reticulum] | several | - | Cyp2c65 | -
Oxidation of S-ibuprofen to 2-hydroxy-ibuprofen in heaptocytes | Proton [endoplasmic_reticulum] + ibuprofen-S [endoplasmic_reticulum] + Nicotinamide Adenine Dinucleotide Phosphate - Reduced [endoplasmic_reticulum] + Oxygen [endoplasmic_reticulum] + 288.067 prot_D6RJ25 [cytoplasm] -> 2-hydroxy-S-ibuprofen [endoplasmic_reticulum] + Water [endoplasmic_reticulum] + Nicotinamide Adenine Dinucleotide Phosphate [endoplasmic_reticulum] | several | - | Cyp2c66 | -
Oxidation of S-ibuprofen to 2-hydroxy-ibuprofen in heaptocytes | Proton [endoplasmic_reticulum] + ibuprofen-S [endoplasmic_reticulum] + Nicotinamide Adenine Dinucleotide Phosphate - Reduced [endoplasmic_reticulum] + Oxygen [endoplasmic_reticulum] + 0.304686 prot_Q3UEN8 [cytoplasm] -> 2-hydroxy-S-ibuprofen [endoplasmic_reticulum] + Water [endoplasmic_reticulum] + Nicotinamide Adenine Dinucleotide Phosphate [endoplasmic_reticulum] | several | - | Cyp3a11 | -
Oxidation of S-ibuprofen to 2-hydroxy-ibuprofen in heaptocytes | Proton [endoplasmic_reticulum] + ibuprofen-S [endoplasmic_reticulum] + Nicotinamide Adenine Dinucleotide Phosphate - Reduced [endoplasmic_reticulum] + Oxygen [endoplasmic_reticulum] + 0.228801 prot_A0A0G2JE14 [cytoplasm] -> 2-hydroxy-S-ibuprofen [endoplasmic_reticulum] + Water [endoplasmic_reticulum] + Nicotinamide Adenine Dinucleotide Phosphate [endoplasmic_reticulum] | several | - | Cyp3a59 | -
Oxidation of S-ibuprofen to 2-hydroxy-ibuprofen in heaptocytes | Proton [endoplasmic_reticulum] + ibuprofen-S [endoplasmic_reticulum] + Nicotinamide Adenine Dinucleotide Phosphate - Reduced [endoplasmic_reticulum] + Oxygen [endoplasmic_reticulum] + 1.23229 prot_D3YYZ0 [cytoplasm] -> 2-hydroxy-S-ibuprofen [endoplasmic_reticulum] + Water [endoplasmic_reticulum] + Nicotinamide Adenine Dinucleotide Phosphate [endoplasmic_reticulum] | several | - | Cyp3a57 | -
Oxidation of S-ibuprofen to 2-hydroxy-ibuprofen in heaptocytes | Proton [endoplasmic_reticulum] + ibuprofen-S [endoplasmic_reticulum] + Nicotinamide Adenine Dinucleotide Phosphate - Reduced [endoplasmic_reticulum] + Oxygen [endoplasmic_reticulum] + 0.224103 prot_Q9JMA7 [cytoplasm] -> 2-hydroxy-S-ibuprofen [endoplasmic_reticulum] + Water [endoplasmic_reticulum] + Nicotinamide Adenine Dinucleotide Phosphate [endoplasmic_reticulum] | several | - | Cyp3a41b | -
Oxidation of S-ibuprofen to 2-hydroxy-ibuprofen in heaptocytes | Proton [endoplasmic_reticulum] + ibuprofen-S [endoplasmic_reticulum] + Nicotinamide Adenine Dinucleotide Phosphate - Reduced [endoplasmic_reticulum] + Oxygen [endoplasmic_reticulum] + 0.127567 prot_Q148B1 [cytoplasm] -> 2-hydroxy-S-ibuprofen [endoplasmic_reticulum] + Water [endoplasmic_reticulum] + Nicotinamide Adenine Dinucleotide Phosphate [endoplasmic_reticulum] | several | - | Cyp2c65 | -
Oxidation of S-ibuprofen to 2-hydroxy-ibuprofen in heaptocytes | Proton [endoplasmic_reticulum] + ibuprofen-S [endoplasmic_reticulum] + Nicotinamide Adenine Dinucleotide Phosphate - Reduced [endoplasmic_reticulum] + Oxygen [endoplasmic_reticulum] + 0.127608 prot_P56655 [cytoplasm] -> 2-hydroxy-S-ibuprofen [endoplasmic_reticulum] + Water [endoplasmic_reticulum] + Nicotinamide Adenine Dinucleotide Phosphate [endoplasmic_reticulum] | several | - | Cyp2c38 | -
Oxidation of S-ibuprofen to 2-hydroxy-ibuprofen in heaptocytes | Proton [endoplasmic_reticulum] + ibuprofen-S [endoplasmic_reticulum] + Nicotinamide Adenine Dinucleotide Phosphate - Reduced [endoplasmic_reticulum] + Oxygen [endoplasmic_reticulum] + 0.126443 prot_Q64458 [cytoplasm] -> 2-hydroxy-S-ibuprofen [endoplasmic_reticulum] + Water [endoplasmic_reticulum] + Nicotinamide Adenine Dinucleotide Phosphate [endoplasmic_reticulum] | several | - | Cyp2c29 | -
Oxidation of S-ibuprofen to 2-hydroxy-ibuprofen in heaptocytes | Proton [endoplasmic_reticulum] + ibuprofen-S [endoplasmic_reticulum] + Nicotinamide Adenine Dinucleotide Phosphate - Reduced [endoplasmic_reticulum] + Oxygen [endoplasmic_reticulum] + 0.126695 prot_P56656 [cytoplasm] -> 2-hydroxy-S-ibuprofen [endoplasmic_reticulum] + Water [endoplasmic_reticulum] + Nicotinamide Adenine Dinucleotide Phosphate [endoplasmic_reticulum] | several | - | Cyp2c39 | -
Oxidation of S-ibuprofen to 2-hydroxy-ibuprofen in heaptocytes | Proton [endoplasmic_reticulum] + ibuprofen-S [endoplasmic_reticulum] + Nicotinamide Adenine Dinucleotide Phosphate - Reduced [endoplasmic_reticulum] + Oxygen [endoplasmic_reticulum] + 0.13059 prot_D3Z707 [cytoplasm] -> 2-hydroxy-S-ibuprofen [endoplasmic_reticulum] + Water [endoplasmic_reticulum] + Nicotinamide Adenine Dinucleotide Phosphate [endoplasmic_reticulum] | several | - | Cyp3a25 | -
Oxidation of S-ibuprofen to 2-hydroxy-ibuprofen in heaptocytes | Proton [endoplasmic_reticulum] + ibuprofen-S [endoplasmic_reticulum] + Nicotinamide Adenine Dinucleotide Phosphate - Reduced [endoplasmic_reticulum] + Oxygen [endoplasmic_reticulum] + 0.526455 prot_Q3UW87 [cytoplasm] -> 2-hydroxy-S-ibuprofen [endoplasmic_reticulum] + Water [endoplasmic_reticulum] + Nicotinamide Adenine Dinucleotide Phosphate [endoplasmic_reticulum] | several | - | Cyp3a13 | -
Oxidation of S-ibuprofen to 2-hydroxy-ibuprofen in heaptocytes | Proton [endoplasmic_reticulum] + ibuprofen-S [endoplasmic_reticulum] + Nicotinamide Adenine Dinucleotide Phosphate - Reduced [endoplasmic_reticulum] + Oxygen [endoplasmic_reticulum] + 0.357375 prot_Q2KHL4 [cytoplasm] -> 2-hydroxy-S-ibuprofen [endoplasmic_reticulum] + Water [endoplasmic_reticulum] + Nicotinamide Adenine Dinucleotide Phosphate [endoplasmic_reticulum] | several | - | Cyp3a16 | -
Oxidation of S-ibuprofen to 2-hydroxy-ibuprofen in heaptocytes | Proton [endoplasmic_reticulum] + ibuprofen-S [endoplasmic_reticulum] + Nicotinamide Adenine Dinucleotide Phosphate - Reduced [endoplasmic_reticulum] + Oxygen [endoplasmic_reticulum] + 3.34191 prot_Q9EQW4 [cytoplasm] -> 2-hydroxy-S-ibuprofen [endoplasmic_reticulum] + Water [endoplasmic_reticulum] + Nicotinamide Adenine Dinucleotide Phosphate [endoplasmic_reticulum] | several | - | Cyp3a44 | -
Oxidation of S-ibuprofen to 3-hydroxy-ibuprofen in heaptocytes | Proton [endoplasmic_reticulum] + ibuprofen-S [endoplasmic_reticulum] + Nicotinamide Adenine Dinucleotide Phosphate - Reduced [endoplasmic_reticulum] + Oxygen [endoplasmic_reticulum] + 288.067 prot_D6RJ25 [cytoplasm] -> 3-hydroxy S-ibuprofen [endoplasmic_reticulum] + Water [endoplasmic_reticulum] + Nicotinamide Adenine Dinucleotide Phosphate [endoplasmic_reticulum] | several | - | Cyp2c66 | -
Oxidation of S-ibuprofen to 3-hydroxy-ibuprofen in heaptocytes | Proton [endoplasmic_reticulum] + ibuprofen-S [endoplasmic_reticulum] + Nicotinamide Adenine Dinucleotide Phosphate - Reduced [endoplasmic_reticulum] + Oxygen [endoplasmic_reticulum] + 0.304686 prot_Q3UEN8 [cytoplasm] -> 3-hydroxy S-ibuprofen [endoplasmic_reticulum] + Water [endoplasmic_reticulum] + Nicotinamide Adenine Dinucleotide Phosphate [endoplasmic_reticulum] | several | - | Cyp3a11 | -
Oxidation of S-ibuprofen to 3-hydroxy-ibuprofen in heaptocytes | Proton [endoplasmic_reticulum] + ibuprofen-S [endoplasmic_reticulum] + Nicotinamide Adenine Dinucleotide Phosphate - Reduced [endoplasmic_reticulum] + Oxygen [endoplasmic_reticulum] + 0.228801 prot_A0A0G2JE14 [cytoplasm] -> 3-hydroxy S-ibuprofen [endoplasmic_reticulum] + Water [endoplasmic_reticulum] + Nicotinamide Adenine Dinucleotide Phosphate [endoplasmic_reticulum] | several | - | Cyp3a59 | -
Oxidation of S-ibuprofen to 3-hydroxy-ibuprofen in heaptocytes | Proton [endoplasmic_reticulum] + ibuprofen-S [endoplasmic_reticulum] + Nicotinamide Adenine Dinucleotide Phosphate - Reduced [endoplasmic_reticulum] + Oxygen [endoplasmic_reticulum] + 1.23229 prot_D3YYZ0 [cytoplasm] -> 3-hydroxy S-ibuprofen [endoplasmic_reticulum] + Water [endoplasmic_reticulum] + Nicotinamide Adenine Dinucleotide Phosphate [endoplasmic_reticulum] | several | - | Cyp3a57 | -
Oxidation of S-ibuprofen to 3-hydroxy-ibuprofen in heaptocytes | Proton [endoplasmic_reticulum] + ibuprofen-S [endoplasmic_reticulum] + Nicotinamide Adenine Dinucleotide Phosphate - Reduced [endoplasmic_reticulum] + Oxygen [endoplasmic_reticulum] + 0.224103 prot_Q9JMA7 [cytoplasm] -> 3-hydroxy S-ibuprofen [endoplasmic_reticulum] + Water [endoplasmic_reticulum] + Nicotinamide Adenine Dinucleotide Phosphate [endoplasmic_reticulum] | several | - | Cyp3a41b | -
Oxidation of S-ibuprofen to 3-hydroxy-ibuprofen in heaptocytes | Proton [endoplasmic_reticulum] + ibuprofen-S [endoplasmic_reticulum] + Nicotinamide Adenine Dinucleotide Phosphate - Reduced [endoplasmic_reticulum] + Oxygen [endoplasmic_reticulum] + 0.127567 prot_Q148B1 [cytoplasm] -> 3-hydroxy S-ibuprofen [endoplasmic_reticulum] + Water [endoplasmic_reticulum] + Nicotinamide Adenine Dinucleotide Phosphate [endoplasmic_reticulum] | several | - | Cyp2c65 | -
Oxidation of S-ibuprofen to 3-hydroxy-ibuprofen in heaptocytes | Proton [endoplasmic_reticulum] + ibuprofen-S [endoplasmic_reticulum] + Nicotinamide Adenine Dinucleotide Phosphate - Reduced [endoplasmic_reticulum] + Oxygen [endoplasmic_reticulum] + 0.127608 prot_P56655 [cytoplasm] -> 3-hydroxy S-ibuprofen [endoplasmic_reticulum] + Water [endoplasmic_reticulum] + Nicotinamide Adenine Dinucleotide Phosphate [endoplasmic_reticulum] | several | - | Cyp2c38 | -
Oxidation of S-ibuprofen to 3-hydroxy-ibuprofen in heaptocytes | Proton [endoplasmic_reticulum] + ibuprofen-S [endoplasmic_reticulum] + Nicotinamide Adenine Dinucleotide Phosphate - Reduced [endoplasmic_reticulum] + Oxygen [endoplasmic_reticulum] + 0.126443 prot_Q64458 [cytoplasm] -> 3-hydroxy S-ibuprofen [endoplasmic_reticulum] + Water [endoplasmic_reticulum] + Nicotinamide Adenine Dinucleotide Phosphate [endoplasmic_reticulum] | several | - | Cyp2c29 | -
Oxidation of S-ibuprofen to 3-hydroxy-ibuprofen in heaptocytes | Proton [endoplasmic_reticulum] + ibuprofen-S [endoplasmic_reticulum] + Nicotinamide Adenine Dinucleotide Phosphate - Reduced [endoplasmic_reticulum] + Oxygen [endoplasmic_reticulum] + 0.126695 prot_P56656 [cytoplasm] -> 3-hydroxy S-ibuprofen [endoplasmic_reticulum] + Water [endoplasmic_reticulum] + Nicotinamide Adenine Dinucleotide Phosphate [endoplasmic_reticulum] | several | - | Cyp2c39 | -
Oxidation of S-ibuprofen to 3-hydroxy-ibuprofen in heaptocytes | Proton [endoplasmic_reticulum] + ibuprofen-S [endoplasmic_reticulum] + Nicotinamide Adenine Dinucleotide Phosphate - Reduced [endoplasmic_reticulum] + Oxygen [endoplasmic_reticulum] + 0.13059 prot_D3Z707 [cytoplasm] -> 3-hydroxy S-ibuprofen [endoplasmic_reticulum] + Water [endoplasmic_reticulum] + Nicotinamide Adenine Dinucleotide Phosphate [endoplasmic_reticulum] | several | - | Cyp3a25 | -
Oxidation of S-ibuprofen to 3-hydroxy-ibuprofen in heaptocytes | Proton [endoplasmic_reticulum] + ibuprofen-S [endoplasmic_reticulum] + Nicotinamide Adenine Dinucleotide Phosphate - Reduced [endoplasmic_reticulum] + Oxygen [endoplasmic_reticulum] + 0.526455 prot_Q3UW87 [cytoplasm] -> 3-hydroxy S-ibuprofen [endoplasmic_reticulum] + Water [endoplasmic_reticulum] + Nicotinamide Adenine Dinucleotide Phosphate [endoplasmic_reticulum] | several | - | Cyp3a13 | -
Oxidation of S-ibuprofen to 3-hydroxy-ibuprofen in heaptocytes | Proton [endoplasmic_reticulum] + ibuprofen-S [endoplasmic_reticulum] + Nicotinamide Adenine Dinucleotide Phosphate - Reduced [endoplasmic_reticulum] + Oxygen [endoplasmic_reticulum] + 0.357375 prot_Q2KHL4 [cytoplasm] -> 3-hydroxy S-ibuprofen [endoplasmic_reticulum] + Water [endoplasmic_reticulum] + Nicotinamide Adenine Dinucleotide Phosphate [endoplasmic_reticulum] | several | - | Cyp3a16 | -
Oxidation of S-ibuprofen to 3-hydroxy-ibuprofen in heaptocytes | Proton [endoplasmic_reticulum] + ibuprofen-S [endoplasmic_reticulum] + Nicotinamide Adenine Dinucleotide Phosphate - Reduced [endoplasmic_reticulum] + Oxygen [endoplasmic_reticulum] + 3.34191 prot_Q9EQW4 [cytoplasm] -> 3-hydroxy S-ibuprofen [endoplasmic_reticulum] + Water [endoplasmic_reticulum] + Nicotinamide Adenine Dinucleotide Phosphate [endoplasmic_reticulum] | several | - | Cyp3a44 | -
IBUP Sitr (reversible) | ibuprofen-S [endoplasmic_reticulum] -> ibuprofen-S [cytoplasm] | several | - | - | -
Biliary excretion of ibuprofen from hepatocytes | Adenosine Triphosphate [cytoplasm] + Water [cytoplasm] + ibuprofen-S [cytoplasm] -> Adenosine Diphosphate [cytoplasm] + Proton [cytoplasm] + ibuprofen-S [extracellular] + Orthophosphate [cytoplasm] | several | - | - | -
Uptake of ibuprofen-S into hepatocytes | ibuprofen-S [extracellular] + Urate [cytoplasm] -> ibuprofen-S [cytoplasm] + Urate [extracellular] | several | - | - | -
Uptake of ibuprofen-S into hepatocytes (reversible) | ibuprofen-S [cytoplasm] + Urate [extracellular] -> ibuprofen-S [extracellular] + Urate [cytoplasm] | several | - | - | -
Passive diffusion of ibuprofen S | ibuprofen-S [extracellular] -> ibuprofen-S [cytoplasm] | several | - | - | -
Passive diffusion of ibuprofen S (reversible) | ibuprofen-S [cytoplasm] -> ibuprofen-S [extracellular] | several | - | - | -
Uptake of ibuprofen-R into hepatocytes | ibuprofen-R [extracellular] + Urate [cytoplasm] -> ibuprofen-R [cytoplasm] + Urate [extracellular] | several | - | - | -
IBUP Ritr | ibuprofen-R [cytoplasm] -> ibuprofen-R [endoplasmic_reticulum] | several | - | - | -
Oxidation of R-ibuprofen to 2-hydroxy-ibuprofen in heaptocytes | Proton [endoplasmic_reticulum] + ibuprofen-R [endoplasmic_reticulum] + Nicotinamide Adenine Dinucleotide Phosphate - Reduced [endoplasmic_reticulum] + Oxygen [endoplasmic_reticulum] + 288.067 prot_D6RJ25 [cytoplasm] -> 2-hydroxy-R-ibuprofen [endoplasmic_reticulum] + Water [endoplasmic_reticulum] + Nicotinamide Adenine Dinucleotide Phosphate [endoplasmic_reticulum] | several | - | Cyp2c66 | -
Oxidation of R-ibuprofen to 2-hydroxy-ibuprofen in heaptocytes | Proton [endoplasmic_reticulum] + ibuprofen-R [endoplasmic_reticulum] + Nicotinamide Adenine Dinucleotide Phosphate - Reduced [endoplasmic_reticulum] + Oxygen [endoplasmic_reticulum] + 0.304686 prot_Q3UEN8 [cytoplasm] -> 2-hydroxy-R-ibuprofen [endoplasmic_reticulum] + Water [endoplasmic_reticulum] + Nicotinamide Adenine Dinucleotide Phosphate [endoplasmic_reticulum] | several | - | Cyp3a11 | -
Oxidation of R-ibuprofen to 2-hydroxy-ibuprofen in heaptocytes | Proton [endoplasmic_reticulum] + ibuprofen-R [endoplasmic_reticulum] + Nicotinamide Adenine Dinucleotide Phosphate - Reduced [endoplasmic_reticulum] + Oxygen [endoplasmic_reticulum] + 0.228801 prot_A0A0G2JE14 [cytoplasm] -> 2-hydroxy-R-ibuprofen [endoplasmic_reticulum] + Water [endoplasmic_reticulum] + Nicotinamide Adenine Dinucleotide Phosphate [endoplasmic_reticulum] | several | - | Cyp3a59 | -
Oxidation of R-ibuprofen to 2-hydroxy-ibuprofen in heaptocytes | Proton [endoplasmic_reticulum] + ibuprofen-R [endoplasmic_reticulum] + Nicotinamide Adenine Dinucleotide Phosphate - Reduced [endoplasmic_reticulum] + Oxygen [endoplasmic_reticulum] + 1.23229 prot_D3YYZ0 [cytoplasm] -> 2-hydroxy-R-ibuprofen [endoplasmic_reticulum] + Water [endoplasmic_reticulum] + Nicotinamide Adenine Dinucleotide Phosphate [endoplasmic_reticulum] | several | - | Cyp3a57 | -
Oxidation of R-ibuprofen to 2-hydroxy-ibuprofen in heaptocytes | Proton [endoplasmic_reticulum] + ibuprofen-R [endoplasmic_reticulum] + Nicotinamide Adenine Dinucleotide Phosphate - Reduced [endoplasmic_reticulum] + Oxygen [endoplasmic_reticulum] + 0.224103 prot_Q9JMA7 [cytoplasm] -> 2-hydroxy-R-ibuprofen [endoplasmic_reticulum] + Water [endoplasmic_reticulum] + Nicotinamide Adenine Dinucleotide Phosphate [endoplasmic_reticulum] | several | - | Cyp3a41b | -
Oxidation of R-ibuprofen to 2-hydroxy-ibuprofen in heaptocytes | Proton [endoplasmic_reticulum] + ibuprofen-R [endoplasmic_reticulum] + Nicotinamide Adenine Dinucleotide Phosphate - Reduced [endoplasmic_reticulum] + Oxygen [endoplasmic_reticulum] + 0.127567 prot_Q148B1 [cytoplasm] -> 2-hydroxy-R-ibuprofen [endoplasmic_reticulum] + Water [endoplasmic_reticulum] + Nicotinamide Adenine Dinucleotide Phosphate [endoplasmic_reticulum] | several | - | Cyp2c65 | -
Oxidation of R-ibuprofen to 2-hydroxy-ibuprofen in heaptocytes | Proton [endoplasmic_reticulum] + ibuprofen-R [endoplasmic_reticulum] + Nicotinamide Adenine Dinucleotide Phosphate - Reduced [endoplasmic_reticulum] + Oxygen [endoplasmic_reticulum] + 0.127608 prot_P56655 [cytoplasm] -> 2-hydroxy-R-ibuprofen [endoplasmic_reticulum] + Water [endoplasmic_reticulum] + Nicotinamide Adenine Dinucleotide Phosphate [endoplasmic_reticulum] | several | - | Cyp2c38 | -
Oxidation of R-ibuprofen to 2-hydroxy-ibuprofen in heaptocytes | Proton [endoplasmic_reticulum] + ibuprofen-R [endoplasmic_reticulum] + Nicotinamide Adenine Dinucleotide Phosphate - Reduced [endoplasmic_reticulum] + Oxygen [endoplasmic_reticulum] + 0.126443 prot_Q64458 [cytoplasm] -> 2-hydroxy-R-ibuprofen [endoplasmic_reticulum] + Water [endoplasmic_reticulum] + Nicotinamide Adenine Dinucleotide Phosphate [endoplasmic_reticulum] | several | - | Cyp2c29 | -
Oxidation of R-ibuprofen to 2-hydroxy-ibuprofen in heaptocytes | Proton [endoplasmic_reticulum] + ibuprofen-R [endoplasmic_reticulum] + Nicotinamide Adenine Dinucleotide Phosphate - Reduced [endoplasmic_reticulum] + Oxygen [endoplasmic_reticulum] + 0.126695 prot_P56656 [cytoplasm] -> 2-hydroxy-R-ibuprofen [endoplasmic_reticulum] + Water [endoplasmic_reticulum] + Nicotinamide Adenine Dinucleotide Phosphate [endoplasmic_reticulum] | several | - | Cyp2c39 | -
Oxidation of R-ibuprofen to 2-hydroxy-ibuprofen in heaptocytes | Proton [endoplasmic_reticulum] + ibuprofen-R [endoplasmic_reticulum] + Nicotinamide Adenine Dinucleotide Phosphate - Reduced [endoplasmic_reticulum] + Oxygen [endoplasmic_reticulum] + 0.13059 prot_D3Z707 [cytoplasm] -> 2-hydroxy-R-ibuprofen [endoplasmic_reticulum] + Water [endoplasmic_reticulum] + Nicotinamide Adenine Dinucleotide Phosphate [endoplasmic_reticulum] | several | - | Cyp3a25 | -
Oxidation of R-ibuprofen to 2-hydroxy-ibuprofen in heaptocytes | Proton [endoplasmic_reticulum] + ibuprofen-R [endoplasmic_reticulum] + Nicotinamide Adenine Dinucleotide Phosphate - Reduced [endoplasmic_reticulum] + Oxygen [endoplasmic_reticulum] + 0.526455 prot_Q3UW87 [cytoplasm] -> 2-hydroxy-R-ibuprofen [endoplasmic_reticulum] + Water [endoplasmic_reticulum] + Nicotinamide Adenine Dinucleotide Phosphate [endoplasmic_reticulum] | several | - | Cyp3a13 | -
Oxidation of R-ibuprofen to 2-hydroxy-ibuprofen in heaptocytes | Proton [endoplasmic_reticulum] + ibuprofen-R [endoplasmic_reticulum] + Nicotinamide Adenine Dinucleotide Phosphate - Reduced [endoplasmic_reticulum] + Oxygen [endoplasmic_reticulum] + 0.357375 prot_Q2KHL4 [cytoplasm] -> 2-hydroxy-R-ibuprofen [endoplasmic_reticulum] + Water [endoplasmic_reticulum] + Nicotinamide Adenine Dinucleotide Phosphate [endoplasmic_reticulum] | several | - | Cyp3a16 | -
Oxidation of R-ibuprofen to 2-hydroxy-ibuprofen in heaptocytes | Proton [endoplasmic_reticulum] + ibuprofen-R [endoplasmic_reticulum] + Nicotinamide Adenine Dinucleotide Phosphate - Reduced [endoplasmic_reticulum] + Oxygen [endoplasmic_reticulum] + 3.34191 prot_Q9EQW4 [cytoplasm] -> 2-hydroxy-R-ibuprofen [endoplasmic_reticulum] + Water [endoplasmic_reticulum] + Nicotinamide Adenine Dinucleotide Phosphate [endoplasmic_reticulum] | several | - | Cyp3a44 | -
Oxidation of R-ibuprofen to 3-hydroxy-ibuprofen in heaptocytes | Proton [endoplasmic_reticulum] + ibuprofen-R [endoplasmic_reticulum] + Nicotinamide Adenine Dinucleotide Phosphate - Reduced [endoplasmic_reticulum] + Oxygen [endoplasmic_reticulum] + 288.067 prot_D6RJ25 [cytoplasm] -> 3-hydroxy R-ibuprofen [endoplasmic_reticulum] + Water [endoplasmic_reticulum] + Nicotinamide Adenine Dinucleotide Phosphate [endoplasmic_reticulum] | several | - | Cyp2c66 | -
Oxidation of R-ibuprofen to 3-hydroxy-ibuprofen in heaptocytes | Proton [endoplasmic_reticulum] + ibuprofen-R [endoplasmic_reticulum] + Nicotinamide Adenine Dinucleotide Phosphate - Reduced [endoplasmic_reticulum] + Oxygen [endoplasmic_reticulum] + 0.304686 prot_Q3UEN8 [cytoplasm] -> 3-hydroxy R-ibuprofen [endoplasmic_reticulum] + Water [endoplasmic_reticulum] + Nicotinamide Adenine Dinucleotide Phosphate [endoplasmic_reticulum] | several | - | Cyp3a11 | -
Oxidation of R-ibuprofen to 3-hydroxy-ibuprofen in heaptocytes | Proton [endoplasmic_reticulum] + ibuprofen-R [endoplasmic_reticulum] + Nicotinamide Adenine Dinucleotide Phosphate - Reduced [endoplasmic_reticulum] + Oxygen [endoplasmic_reticulum] + 0.228801 prot_A0A0G2JE14 [cytoplasm] -> 3-hydroxy R-ibuprofen [endoplasmic_reticulum] + Water [endoplasmic_reticulum] + Nicotinamide Adenine Dinucleotide Phosphate [endoplasmic_reticulum] | several | - | Cyp3a59 | -
Oxidation of R-ibuprofen to 3-hydroxy-ibuprofen in heaptocytes | Proton [endoplasmic_reticulum] + ibuprofen-R [endoplasmic_reticulum] + Nicotinamide Adenine Dinucleotide Phosphate - Reduced [endoplasmic_reticulum] + Oxygen [endoplasmic_reticulum] + 1.23229 prot_D3YYZ0 [cytoplasm] -> 3-hydroxy R-ibuprofen [endoplasmic_reticulum] + Water [endoplasmic_reticulum] + Nicotinamide Adenine Dinucleotide Phosphate [endoplasmic_reticulum] | several | - | Cyp3a57 | -
Oxidation of R-ibuprofen to 3-hydroxy-ibuprofen in heaptocytes | Proton [endoplasmic_reticulum] + ibuprofen-R [endoplasmic_reticulum] + Nicotinamide Adenine Dinucleotide Phosphate - Reduced [endoplasmic_reticulum] + Oxygen [endoplasmic_reticulum] + 0.224103 prot_Q9JMA7 [cytoplasm] -> 3-hydroxy R-ibuprofen [endoplasmic_reticulum] + Water [endoplasmic_reticulum] + Nicotinamide Adenine Dinucleotide Phosphate [endoplasmic_reticulum] | several | - | Cyp3a41b | -
Oxidation of R-ibuprofen to 3-hydroxy-ibuprofen in heaptocytes | Proton [endoplasmic_reticulum] + ibuprofen-R [endoplasmic_reticulum] + Nicotinamide Adenine Dinucleotide Phosphate - Reduced [endoplasmic_reticulum] + Oxygen [endoplasmic_reticulum] + 0.127567 prot_Q148B1 [cytoplasm] -> 3-hydroxy R-ibuprofen [endoplasmic_reticulum] + Water [endoplasmic_reticulum] + Nicotinamide Adenine Dinucleotide Phosphate [endoplasmic_reticulum] | several | - | Cyp2c65 | -
Oxidation of R-ibuprofen to 3-hydroxy-ibuprofen in heaptocytes | Proton [endoplasmic_reticulum] + ibuprofen-R [endoplasmic_reticulum] + Nicotinamide Adenine Dinucleotide Phosphate - Reduced [endoplasmic_reticulum] + Oxygen [endoplasmic_reticulum] + 0.127608 prot_P56655 [cytoplasm] -> 3-hydroxy R-ibuprofen [endoplasmic_reticulum] + Water [endoplasmic_reticulum] + Nicotinamide Adenine Dinucleotide Phosphate [endoplasmic_reticulum] | several | - | Cyp2c38 | -
Oxidation of R-ibuprofen to 3-hydroxy-ibuprofen in heaptocytes | Proton [endoplasmic_reticulum] + ibuprofen-R [endoplasmic_reticulum] + Nicotinamide Adenine Dinucleotide Phosphate - Reduced [endoplasmic_reticulum] + Oxygen [endoplasmic_reticulum] + 0.126443 prot_Q64458 [cytoplasm] -> 3-hydroxy R-ibuprofen [endoplasmic_reticulum] + Water [endoplasmic_reticulum] + Nicotinamide Adenine Dinucleotide Phosphate [endoplasmic_reticulum] | several | - | Cyp2c29 | -
Oxidation of R-ibuprofen to 3-hydroxy-ibuprofen in heaptocytes | Proton [endoplasmic_reticulum] + ibuprofen-R [endoplasmic_reticulum] + Nicotinamide Adenine Dinucleotide Phosphate - Reduced [endoplasmic_reticulum] + Oxygen [endoplasmic_reticulum] + 0.126695 prot_P56656 [cytoplasm] -> 3-hydroxy R-ibuprofen [endoplasmic_reticulum] + Water [endoplasmic_reticulum] + Nicotinamide Adenine Dinucleotide Phosphate [endoplasmic_reticulum] | several | - | Cyp2c39 | -
Oxidation of R-ibuprofen to 3-hydroxy-ibuprofen in heaptocytes | Proton [endoplasmic_reticulum] + ibuprofen-R [endoplasmic_reticulum] + Nicotinamide Adenine Dinucleotide Phosphate - Reduced [endoplasmic_reticulum] + Oxygen [endoplasmic_reticulum] + 0.13059 prot_D3Z707 [cytoplasm] -> 3-hydroxy R-ibuprofen [endoplasmic_reticulum] + Water [endoplasmic_reticulum] + Nicotinamide Adenine Dinucleotide Phosphate [endoplasmic_reticulum] | several | - | Cyp3a25 | -
Oxidation of R-ibuprofen to 3-hydroxy-ibuprofen in heaptocytes | Proton [endoplasmic_reticulum] + ibuprofen-R [endoplasmic_reticulum] + Nicotinamide Adenine Dinucleotide Phosphate - Reduced [endoplasmic_reticulum] + Oxygen [endoplasmic_reticulum] + 0.526455 prot_Q3UW87 [cytoplasm] -> 3-hydroxy R-ibuprofen [endoplasmic_reticulum] + Water [endoplasmic_reticulum] + Nicotinamide Adenine Dinucleotide Phosphate [endoplasmic_reticulum] | several | - | Cyp3a13 | -
Oxidation of R-ibuprofen to 3-hydroxy-ibuprofen in heaptocytes | Proton [endoplasmic_reticulum] + ibuprofen-R [endoplasmic_reticulum] + Nicotinamide Adenine Dinucleotide Phosphate - Reduced [endoplasmic_reticulum] + Oxygen [endoplasmic_reticulum] + 0.357375 prot_Q2KHL4 [cytoplasm] -> 3-hydroxy R-ibuprofen [endoplasmic_reticulum] + Water [endoplasmic_reticulum] + Nicotinamide Adenine Dinucleotide Phosphate [endoplasmic_reticulum] | several | - | Cyp3a16 | -
Oxidation of R-ibuprofen to 3-hydroxy-ibuprofen in heaptocytes | Proton [endoplasmic_reticulum] + ibuprofen-R [endoplasmic_reticulum] + Nicotinamide Adenine Dinucleotide Phosphate - Reduced [endoplasmic_reticulum] + Oxygen [endoplasmic_reticulum] + 3.34191 prot_Q9EQW4 [cytoplasm] -> 3-hydroxy R-ibuprofen [endoplasmic_reticulum] + Water [endoplasmic_reticulum] + Nicotinamide Adenine Dinucleotide Phosphate [endoplasmic_reticulum] | several | - | Cyp3a44 | -
IBUP Ritr (reversible) | ibuprofen-R [endoplasmic_reticulum] -> ibuprofen-R [cytoplasm] | several | - | - | -
Uptake of ibuprofen-R into hepatocytes (reversible) | ibuprofen-R [cytoplasm] + Urate [extracellular] -> ibuprofen-R [extracellular] + Urate [cytoplasm] | several | - | - | -
Passive diffusion of ibuprofen R | ibuprofen-R [extracellular] -> ibuprofen-R [cytoplasm] | several | - | - | -
Passive diffusion of ibuprofen R (reversible) | ibuprofen-R [cytoplasm] -> ibuprofen-R [extracellular] | several | - | - | -
Hydrolysis of ibuprofen-CoA in hepatocytes | Water + ibuprofen-CoA-S form + 0.0567167 prot_A0A1Y7VK62 -> Coenzyme A + Proton + ibuprofen-S | cytoplasm | - | Acot4 | -
Hydrolysis of ibuprofen-CoA in hepatocytes | Water + ibuprofen-CoA-S form + 0.0369985 prot_G3UXJ8 -> Coenzyme A + Proton + ibuprofen-S | cytoplasm | - | Acot8 | -
Hydrolysis of ibuprofen-CoA in hepatocytes | Water + ibuprofen-CoA-S form + 0.0368425 prot_E0CXP8 -> Coenzyme A + Proton + ibuprofen-S | cytoplasm | - | Acot11 | -
Taurine conjugation of S-ibuprofen | ibuprofen-CoA-S form + 0.915963 prot_standard + Taurine -> Coenzyme A + Proton + taurine conjugate of S-ibuprofen | cytoplasm | - | - | -
Release of taurine conjugate of S-ibuprofen into hepatic vein | taurine conjugate of S-ibuprofen [cytoplasm] -> taurine conjugate of S-ibuprofen [extracellular] | several | - | - | -
Release of taurine conjugate of S-ibuprofen into hepatic vein (reversible) | taurine conjugate of S-ibuprofen [extracellular] -> taurine conjugate of S-ibuprofen [cytoplasm] | several | - | - | -
LSTNitr (reversible) | Losartan [endoplasmic_reticulum] -> Losartan [cytoplasm] | several | - | - | -
Reconversion of open acid form to lactone form of lovastatin | Adenosine Triphosphate + lovastatin-hydroxyacid form + 0.915963 prot_standard -> Adenosine Monophosphate + lovastatin lactone form + Diphosphate | cytoplasm | - | - | -
Conversion of pro-durg lovastatin to active hydroxyacid form in hepatocytes | Water + lovastatin lactone form + 1.55739 prot_Q99JS7 -> Proton + lovastatin-hydroxyacid form | cytoplasm | - | Pon3 | -
LVSTACIDitr | lovastatin-hydroxyacid form [cytoplasm] -> lovastatin-hydroxyacid form [endoplasmic_reticulum] | several | - | - | -
LVSTACIDitr (reversible) | lovastatin-hydroxyacid form [endoplasmic_reticulum] -> lovastatin-hydroxyacid form [cytoplasm] | several | - | - | -
Efflux of lovastatin acid by P-gp from the enterocytes into lumen | Adenosine Triphosphate [cytoplasm] + Water [cytoplasm] + lovastatin-hydroxyacid form [cytoplasm] + 0.674626 prot_A0A0G2JF49 [cytoplasm] -> Adenosine Diphosphate [cytoplasm] + Proton [cytoplasm] + lovastatin-hydroxyacid form [extracellular] + Orthophosphate [cytoplasm] | several | - | Abcb1b | -
Hydroxylation of lovastatin-hydroxyacid form to 6-beta-hydroxy-lovastatin-acid form | Proton [endoplasmic_reticulum] + lovastatin-hydroxyacid form [endoplasmic_reticulum] + Nicotinamide Adenine Dinucleotide Phosphate - Reduced [endoplasmic_reticulum] + Oxygen [endoplasmic_reticulum] + 0.13059 prot_D3Z707 [cytoplasm] -> 6'-beta-hydroxy-lovastatin-acid form [endoplasmic_reticulum] + Water [endoplasmic_reticulum] + Nicotinamide Adenine Dinucleotide Phosphate [endoplasmic_reticulum] | several | - | Cyp3a25 | -
Hydroxylation of lovastatin-hydroxyacid form to 6-beta-hydroxy-lovastatin-acid form | Proton [endoplasmic_reticulum] + lovastatin-hydroxyacid form [endoplasmic_reticulum] + Nicotinamide Adenine Dinucleotide Phosphate - Reduced [endoplasmic_reticulum] + Oxygen [endoplasmic_reticulum] + 0.127608 prot_P56655 [cytoplasm] -> 6'-beta-hydroxy-lovastatin-acid form [endoplasmic_reticulum] + Water [endoplasmic_reticulum] + Nicotinamide Adenine Dinucleotide Phosphate [endoplasmic_reticulum] | several | - | Cyp2c38 | -
Hydroxylation of lovastatin-hydroxyacid form to 6-beta-hydroxy-lovastatin-acid form | Proton [endoplasmic_reticulum] + lovastatin-hydroxyacid form [endoplasmic_reticulum] + Nicotinamide Adenine Dinucleotide Phosphate - Reduced [endoplasmic_reticulum] + Oxygen [endoplasmic_reticulum] + 0.126443 prot_Q64458 [cytoplasm] -> 6'-beta-hydroxy-lovastatin-acid form [endoplasmic_reticulum] + Water [endoplasmic_reticulum] + Nicotinamide Adenine Dinucleotide Phosphate [endoplasmic_reticulum] | several | - | Cyp2c29 | -
Hydroxylation of lovastatin-hydroxyacid form to 6-beta-hydroxy-lovastatin-acid form | Proton [endoplasmic_reticulum] + lovastatin-hydroxyacid form [endoplasmic_reticulum] + Nicotinamide Adenine Dinucleotide Phosphate - Reduced [endoplasmic_reticulum] + Oxygen [endoplasmic_reticulum] + 0.126695 prot_P56656 [cytoplasm] -> 6'-beta-hydroxy-lovastatin-acid form [endoplasmic_reticulum] + Water [endoplasmic_reticulum] + Nicotinamide Adenine Dinucleotide Phosphate [endoplasmic_reticulum] | several | - | Cyp2c39 | -
Hydroxylation of lovastatin-hydroxyacid form to 6-beta-hydroxy-lovastatin-acid form | Proton [endoplasmic_reticulum] + lovastatin-hydroxyacid form [endoplasmic_reticulum] + Nicotinamide Adenine Dinucleotide Phosphate - Reduced [endoplasmic_reticulum] + Oxygen [endoplasmic_reticulum] + 0.526455 prot_Q3UW87 [cytoplasm] -> 6'-beta-hydroxy-lovastatin-acid form [endoplasmic_reticulum] + Water [endoplasmic_reticulum] + Nicotinamide Adenine Dinucleotide Phosphate [endoplasmic_reticulum] | several | - | Cyp3a13 | -
Hydroxylation of lovastatin-hydroxyacid form to 6-beta-hydroxy-lovastatin-acid form | Proton [endoplasmic_reticulum] + lovastatin-hydroxyacid form [endoplasmic_reticulum] + Nicotinamide Adenine Dinucleotide Phosphate - Reduced [endoplasmic_reticulum] + Oxygen [endoplasmic_reticulum] + 0.357375 prot_Q2KHL4 [cytoplasm] -> 6'-beta-hydroxy-lovastatin-acid form [endoplasmic_reticulum] + Water [endoplasmic_reticulum] + Nicotinamide Adenine Dinucleotide Phosphate [endoplasmic_reticulum] | several | - | Cyp3a16 | -
Hydroxylation of lovastatin-hydroxyacid form to 6-beta-hydroxy-lovastatin-acid form | Proton [endoplasmic_reticulum] + lovastatin-hydroxyacid form [endoplasmic_reticulum] + Nicotinamide Adenine Dinucleotide Phosphate - Reduced [endoplasmic_reticulum] + Oxygen [endoplasmic_reticulum] + 3.34191 prot_Q9EQW4 [cytoplasm] -> 6'-beta-hydroxy-lovastatin-acid form [endoplasmic_reticulum] + Water [endoplasmic_reticulum] + Nicotinamide Adenine Dinucleotide Phosphate [endoplasmic_reticulum] | several | - | Cyp3a44 | -
Hydroxylation of lovastatin-hydroxyacid form to 6-beta-hydroxy-lovastatin-acid form | Proton [endoplasmic_reticulum] + lovastatin-hydroxyacid form [endoplasmic_reticulum] + Nicotinamide Adenine Dinucleotide Phosphate - Reduced [endoplasmic_reticulum] + Oxygen [endoplasmic_reticulum] + 0.304686 prot_Q3UEN8 [cytoplasm] -> 6'-beta-hydroxy-lovastatin-acid form [endoplasmic_reticulum] + Water [endoplasmic_reticulum] + Nicotinamide Adenine Dinucleotide Phosphate [endoplasmic_reticulum] | several | - | Cyp3a11 | -